One subsystem of Burkholderia.gladioli_13_model (LanCong07/maize), a genome-scale metabolic model of Burkholderia gladioli: 12 reactions and 4 genes.
The model file names no subsystems; reactions are grouped by the subsystem or pathway that their identifiers have in BiGG, VMH, KEGG or MetaCyc, so a group may be only a fragment of its pathway.

- Hydrogen sulfide + 2 O2 -> 2 H+ + Sulfate in the cytosol. Hydrogen sulfide oxidation, spontaneous (no gene).
- 3 H+ [periplasm] + 2 Sodium [cytosol] -> 3 H+ [cytosol] + 2 Sodium [periplasm]. Sodium proton antiporter (H:NA is 1.5) (periplasm), no gene assigned.
- H+ [periplasm] + Phosphate [periplasm] -> H+ [cytosol] + Phosphate [cytosol]. Phosphate reversible transport via symport (periplasm), encoded by bin2_fa_49.
- Menaquinol 8 + Selenate -> H2O + Menaquinone 8 + Selenite in the cytosol. Selenate reductase, encoded by bin2_fa_14.
- ATP [cytosol] + H2O [cytosol] + Potassium [periplasm] -> ADP [cytosol] + H+ [cytosol] + Potassium [cytosol] + Phosphate [cytosol]. Potassium ABC transporter (periplasm) (EC 3.6.3.10, 3.6.3.12), encoded by bin2_fa_26.
- H+ [periplasm] + Potassium [cytosol] -> H+ [cytosol] + Potassium [periplasm]. Potassium transport out via proton antiport (periplasm), no gene assigned.
- 2 H+ [periplasm] + Magnesium [cytosol] -> 2 H+ [cytosol] + Magnesium [periplasm]. Magnesium (Mg+2) transport in/out via proton antiport (periplasm), no gene assigned.
- ATP [cytosol] + H2O [cytosol] + Magnesium [periplasm] -> ADP [cytosol] + H+ [cytosol] + Magnesium [cytosol] + Phosphate [cytosol]. Magnesium (Mg+2) ABC transporter (ubtake, periplasm) (EC 3.6.3.2), encoded by bin2_fa_50.
- ATP [cytosol] + H2O [cytosol] + Nickel [cytosol] -> ADP [cytosol] + H+ [cytosol] + Nickel [periplasm] + Phosphate [cytosol]. Nickle (Ni+2) ABC transporter (periplasm) (EC 3.6.3.24), no gene assigned.
- ATP [cytosol] + H2O [cytosol] + Nickel [periplasm] -> ADP [cytosol] + H+ [cytosol] + Nickel [cytosol] + Phosphate [cytosol]. Nickel transport via ABC system (uptake, periplasm) (EC 3.6.3.24), encoded by bin2_fa_50.
Boundary reactions, extracellular space, both ways: Selenite; Selenate.

Genes: bin2_fa_26, bin2_fa_50, bin2_fa_49, bin2_fa_14

Subsystem: Inorganic Ion Transport and Metabolism